# Glutathione metabolism - Pseudomonas aeruginosa UCBPP-PA14
KEGG pathway pau00480
Organism: Pseudomonas aeruginosa UCBPP-PA14 (Prokaryotes > Bacteria > other Gammaproteobacteria > Pseudomonas)
Genes are placed on KEGG's reference pathway by orthology. The organism may not use every step.
Class: Metabolism > Metabolism of other amino acids

Glutathione biosynthesis, glutamate => glutathione (module M00118, complete in this genome):
Step 1: L-Glutamate => gamma-L-Glutamyl-L-cysteine. ATP + L-Glutamate + L-Cysteine <=> ADP + Orthophosphate + gamma-L-Glutamyl-L-cysteine (R00894, EC 6.3.2.2). Catalysed by glutamate---cysteine ligase: gshA (PA14_68730); glutamate---cysteine ligase / carboxylate-amine ligase: PA14_36370.
Step 2: gamma-L-Glutamyl-L-cysteine => Glutathione. ATP + gamma-L-Glutamyl-L-cysteine + Glycine <=> ADP + Orthophosphate + Glutathione (R00497, EC 6.3.2.3). Catalysed by glutathione synthase: gshB (PA14_05310).

Further reactions:
5-Oxoproline => L-Glutamate. ATP + 5-Oxoproline + 2 H2O <=> ADP + Orthophosphate + L-Glutamate (R00251, EC 3.5.2.9). Catalysed by 5-oxoprolinase (ATP-hydrolysing) subunit A: PA14_37270, PA14_58540, PA14_06420; 5-oxoprolinase (ATP-hydrolysing) subunit B: PA14_58530, PA14_37290; 5-oxoprolinase (ATP-hydrolysing) subunit C: PA14_37310, PA14_58515.
NADPH + Glutathione disulfide => NADP+ + Glutathione. 2 Glutathione + NADP+ <=> Glutathione disulfide + NADPH + H+ (R00115, EC 1.8.1.7). Catalysed by glutathione reductase (NADPH): gor (PA14_38330).
Glutathione => Glutathione disulfide. Hydrogen peroxide + 2 Glutathione <=> Glutathione disulfide + 2 H2O (R00274, EC 1.11.1.9). Catalysed by glutathione peroxidase: PA14_47550, gpo (PA14_27520), btuE (PA14_53420).
Glutathione => Cys-Gly + L-Glutamate. Glutathione + H2O <=> Cys-Gly + L-Glutamate (R00494, EC 3.4.19.13). Catalysed by gamma-glutamyltranspeptidase / glutathione hydrolase: ggt (PA14_46960), PA14_04730, PA14_02050.
Cys-Gly => Glycine + L-Cysteine. Cys-Gly + H2O <=> L-Cysteine + Glycine (R00899, EC 3.4.11.1, 3.4.11.2). Catalysed by leucyl aminopeptidase: pepA (PA14_14470); aminopeptidase N: pepN (PA14_24270).
Glutathione + L-Amino acid => (5-L-Glutamyl)-L-amino acid + Cys-Gly. Glutathione + L-Amino acid <=> Cys-Gly + (5-L-Glutamyl)-L-amino acid (R01262, EC 2.3.2.2). Catalysed by gamma-glutamyltranspeptidase / glutathione hydrolase: ggt, PA14_04730, PA14_02050.
RX + Glutathione => R-S-Glutathione. RX + Glutathione <=> Halide + R-S-Glutathione (R03522, EC 2.5.1.18). Catalysed by glutathione S-transferase: PA14_43110, PA14_24830, PA14_22530, PA14_45470, PA14_40070, PA14_57200, yliJ (PA14_27755), psfA (PA14_06190), PA14_27580.
R-S-Glutathione => R-S-Cysteinylglycine + L-Glutamate. R-S-Glutathione + H2O <=> R-S-Cysteinylglycine + L-Glutamate (R03916, EC 2.3.2.2). Catalysed by gamma-glutamyltranspeptidase / glutathione hydrolase: ggt, PA14_04730, PA14_02050.
R-S-Cysteinylglycine => S-Substituted L-cysteine + Glycine. R-S-Cysteinylglycine + H2O <=> S-Substituted L-cysteine + Glycine (R04951, EC 3.4.11.1, 3.4.11.2). Catalysed by leucyl aminopeptidase: pepA; aminopeptidase N: pepN.
NADP+ => NADPH. Isocitrate + NADP+ <=> 2-Oxoglutarate + CO2 + NADPH + H+ (R00267, EC 1.1.1.42). Catalysed by isocitrate dehydrogenase: idh (PA14_30180), icd (PA14_30190).
NADP+ => NADPH. 6-Phospho-D-gluconate + NADP+ <=> 6-Phospho-2-dehydro-D-gluconate + NADPH + H+ (R02034, EC 1.1.1.43). Catalysed by phosphogluconate 2-dehydrogenase: kguD (PA14_35320).
NADP+ => NADPH. beta-D-Glucose 6-phosphate + NADP+ <=> D-Glucono-1,5-lactone 6-phosphate + NADPH + H+ (R02736, EC 1.1.1.363, 1.1.1.49). Catalysed by glucose-6-phosphate 1-dehydrogenase: zwf (PA14_71800), zwf (PA14_23070).
L-Ornithine => Putrescine. L-Ornithine <=> Putrescine + CO2 (R00670, EC 4.1.1.17). Catalysed by ornithine decarboxylase: speC (PA14_58630).
Putrescine => Spermidine. S-Adenosylmethioninamine + Putrescine <=> 5'-Methylthioadenosine + Spermidine (R01920, EC 2.5.1.16). Catalysed by spermidine synthase: PA14_63120, speE (PA14_42690).
Cadaverine => Aminopropylcadaverine. S-Adenosylmethioninamine + Cadaverine <=> 5'-Methylthioadenosine + Aminopropylcadaverine (R08359, EC 2.5.1.16). Catalysed by spermidine synthase: PA14_63120, speE.

Modules complete in this genome:
Glutathione biosynthesis, glutamate => glutathione (M00118)
